Organism: Rattus norvegicus
Category: Metabolic
Propagated by homology from PW016176

Summary:
Phosphatidylethanolamines (PE) are a class of phospholipids that incorporate a phosphoric acid headgroup into a diacylglycerol backbone. They are the second most abundant phospholipid in eukaryotic cell membranes, and contrary to phosphatidylcholine, it is concentrated with phosphatidylserine in the cell membrane's inner leaflet. In the visualization, all enzymes that are dark green in colour are membrane-localized. The first pathway synthesizes phosphatidylethanolamine from ethanolamine via the Kennedy pathway. First, the cytosol-localized enzyme choline/ethanolamine kinase catalyzes the conversion of choline into phosphocholine. Second, choline-phosphate cytidylyltransferase, localized to the endoplasmic reticulum membrane, catalyzes the conversion of phosphocholine to CDP-choline. Last, choline/ethanolaminephosphotransferase catalyzes phosphatidylcholine biosynthesis from CDP-choline. It requires either magnesium or manganese ions as cofactors. Phosphatidylethanolamine is also synthesized from phosphatidylserine at the mitochondrial inner membrane by phosphatidylserine decarboxylase. Phosphatidylserine, itself, is synthesized using a base-exchange reaction with phosphatidylcholine. This reaction is catalyzed by phosphatidylserine synthase which is located in the endoplasmic reticulum membrane.

Steps:
1. L-Serine + PC(18:2(9Z,12Z)/20:4(5Z,8Z,11Z,14Z)) => PS(18:2(9Z,12Z)/20:4(5Z,8Z,11Z,14Z)) + Choline; catalysed by Phosphatidylserine synthase 1 (Ptdss1); EC 2.7.8.-
2. Transport: PS(18:2(9Z,12Z)/20:4(5Z,8Z,11Z,14Z)) [Endoplasmic Reticulum Membrane] => PS(18:2(9Z,12Z)/20:4(5Z,8Z,11Z,14Z)) [Mitochondrial Inner Membrane]
3. PS(18:2(9Z,12Z)/20:4(5Z,8Z,11Z,14Z)) => Carbon dioxide + PE(18:2(9Z,12Z)/20:4(5Z,8Z,11Z,14Z)); catalysed by Phosphatidylserine decarboxylase proenzyme, mitochondrial (Pisd)
4. Transport: PE(18:2(9Z,12Z)/20:4(5Z,8Z,11Z,14Z)) [Endoplasmic Reticulum Membrane] => PE(18:2(9Z,12Z)/20:4(5Z,8Z,11Z,14Z)) [Mitochondrial Inner Membrane]
5. Ethanolamine + Adenosine triphosphate => Adenosine diphosphate + Hydrogen Ion + O-Phosphoethanolamine; catalysed by Choline/ethanolamine kinase (Chka); EC 2.7.1.82
6. Cytidine triphosphate + O-Phosphoethanolamine => CDP-Ethanolamine + Pyrophosphate; catalysed by Ethanolamine-phosphate cytidylyltransferase (Pcyt2); EC 2.7.7.14
7. CDP-Ethanolamine + DG(18:2(9Z,12Z)/20:4(5Z,8Z,11Z,14Z)/0:0) => Cytidine monophosphate + PE(18:2(9Z,12Z)/20:4(5Z,8Z,11Z,14Z)); catalysed by Cholinephosphotransferase 1 (Chpt1)

Linked pathways:
Phosphatidylcholine Biosynthesis via PC(18:2(9Z,12Z)/20:4(5Z,8Z,11Z,14Z))

Proteins:
Phosphatidylserine decarboxylase proenzyme, mitochondrial (Pisd, D3ZAW2); Phosphatidylserine synthase 1 (Ptdss1, Q5PQL5); Ethanolamine-phosphate cytidylyltransferase (Pcyt2, O88637); Choline kinase alpha (Chka, Q01134); Cholinephosphotransferase 1 (Chpt1, Q66H21)

Metabolites:
Adenosine diphosphate; Adenosine triphosphate; CDP-Ethanolamine; Carbon dioxide; Choline; Cytidine monophosphate; Cytidine triphosphate; DG(18:2(9Z,12Z)/20:4(5Z,8Z,11Z,14Z)/0:0); Ethanolamine; Hydrogen Ion; L-Serine; O-Phosphoethanolamine; PC(18:2(9Z,12Z)/20:4(5Z,8Z,11Z,14Z)); PE(18:2(9Z,12Z)/20:4(5Z,8Z,11Z,14Z)); PS(18:2(9Z,12Z)/20:4(5Z,8Z,11Z,14Z)); Pyrophosphate

Pathway: Phosphatidylethanolamine Biosynthesis PE(18:2(9Z,12Z)/20:4(5Z,8Z,11Z,14Z)) (SMP0087693, PW088712)